A KEGG organism pathway
Organism: Burkholderia pseudomallei BPC006 (Prokaryotes > Bacteria > Betaproteobacteria > Burkholderia)
Derived from the reference map by orthology, which does not show that the pathway is active here.
Only part of this genome's gene assignments is listed here.

## Reaction sequence 1 (genes listed for only part of it)
1) Nitrate => Nitrite. Nitrite + Acceptor + H2O <=> Nitrate + Reduced acceptor (R00798, EC 1.7.99.-). Catalysed by nitrate reductase / nitrite oxidoreductase, alpha subunit: BPC006_I2724, BPC006_II1547; nitrate reductase / nitrite oxidoreductase, beta subunit: BPC006_I2725, BPC006_II1546; nitrate reductase gamma subunit: BPC006_I2727, BPC006_II1544. Alternatively: Nitrate + Hydroquinone <=> Nitrite + Quinone + H2O (R09497, EC 1.7.5.1). Catalysed by nitrate reductase / nitrite oxidoreductase, alpha subunit: BPC006_I2724, BPC006_II1547; nitrate reductase / nitrite oxidoreductase, beta subunit: BPC006_I2725, BPC006_II1546; nitrate reductase gamma subunit: BPC006_I2727, BPC006_II1544.
2) Nitrite => Ammonia. Reaction R00787 or R05712.

The pathway described above: Nitrogen cycle - Burkholderia pseudomallei BPC006
KEGG pathway bpq01310
Class: Pathway map

## Modules complete in this genome
* Dissimilatory nitrate reduction, nitrate => ammonia (M00530)
